Pathway: Metabolic pathways - Nocardia asteroides (part 2 of 9)
KEGG pathway nad01100
Organism: Nocardia asteroides (Prokaryotes > Bacteria > Actinomycetota > Nocardia)
Genes are placed on KEGG's reference pathway by orthology. The organism may not use every step.

## Pentose phosphate pathway (Pentose phosphate cycle) (module M00004, complete in this genome)
5. From the product of step 3: D-Ribulose 5-phosphate <=> D-Ribose 5-phosphate. Reaction R01056 (rpiB), as in step 12 of module M00165.
6. D-Ribose 5-phosphate + D-Xylulose 5-phosphate <=> Sedoheptulose 7-phosphate + D-Glyceraldehyde 3-phosphate. Reaction R01641 (tkt, tktA), as in step 11 of module M00165.
7. Sedoheptulose 7-phosphate + D-Glyceraldehyde 3-phosphate <=> D-Erythrose 4-phosphate + D-Fructose 6-phosphate. Reaction R08575 (tal), as in step 9 of module M00165.
8. D-Erythrose 4-phosphate + D-Xylulose 5-phosphate <=> D-Fructose 6-phosphate + D-Glyceraldehyde 3-phosphate. Reaction R01067 (tkt, tktA), as in step 7 of module M00165.
9. D-Fructose 6-phosphate <=> alpha-D-Glucose 6-phosphate. alpha-D-Glucose 6-phosphate <=> D-Fructose 6-phosphate (R13199, EC 5.3.1.9). Catalysed by glucose-6-phosphate isomerase: pgi (NCTC11293_06372).
10. alpha-D-Glucose 6-phosphate <=> beta-D-Glucose 6-phosphate (R02739, EC 5.3.1.9). Catalysed by glucose-6-phosphate isomerase: pgi.

## Valine/isoleucine biosynthesis, pyruvate => valine / 2-oxobutanoate => isoleucine (module M00019, complete in this genome)
1. Pyruvate <=> (S)-2-Acetolactate. (S)-2-Acetolactate + CO2 <=> 2 Pyruvate (R00226, EC 2.2.1.6). Catalysed by acetolactate synthase I/II/III large subunit: xsc (NCTC11293_00563), ilvB1 (NCTC11293_05474); acetolactate synthase I/III small subunit: ilvH (NCTC11293_05473).
2. (S)-2-Acetolactate <=> 3-Hydroxy-3-methyl-2-oxobutanoic acid (R05071, EC 1.1.1.86). Catalysed by ketol-acid reductoisomerase: ilvC (NCTC11293_05472).
3. 3-Hydroxy-3-methyl-2-oxobutanoic acid => (R)-2,3-Dihydroxy-3-methylbutanoate. (R)-2,3-Dihydroxy-3-methylbutanoate + NADP+ <=> 3-Hydroxy-3-methyl-2-oxobutanoic acid + NADPH + H+ (R04440, EC 1.1.1.86). Catalysed by ketol-acid reductoisomerase: ilvC.
  Alternative to steps 2-3: (S)-2-Acetolactate => (R)-2,3-Dihydroxy-3-methylbutanoate. (R)-2,3-Dihydroxy-3-methylbutanoate + NADP+ <=> (S)-2-Acetolactate + NADPH + H+ (R04439, EC 1.1.1.86). Catalysed by ketol-acid reductoisomerase: ilvC.
4. (R)-2,3-Dihydroxy-3-methylbutanoate <=> 3-Methyl-2-oxobutanoic acid. (R)-2,3-Dihydroxy-3-methylbutanoate <=> 3-Methyl-2-oxobutanoic acid + H2O (R04441, EC 4.2.1.9). Catalysed by dihydroxy-acid dehydratase: ilvD_1 (NCTC11293_04212), ilvD_2 (NCTC11293_05476).
5. 3-Methyl-2-oxobutanoic acid <=> L-Valine. L-Valine + 2-Oxoglutarate <=> 3-Methyl-2-oxobutanoic acid + L-Glutamate (R01214, EC 2.6.1.42). Catalysed by branched-chain amino acid aminotransferase: ilvE (NCTC11293_02741).
6. New starting compound: 2-Oxobutanoate <=> (S)-2-Aceto-2-hydroxybutanoate. Pyruvate + 2-Oxobutanoate <=> (S)-2-Aceto-2-hydroxybutanoate + CO2 (R08648, EC 2.2.1.6). Catalysed by acetolactate synthase I/II/III large subunit: xsc, ilvB1; acetolactate synthase I/III small subunit: ilvH.
7. (S)-2-Aceto-2-hydroxybutanoate <=> (R)-3-Hydroxy-3-methyl-2-oxopentanoate (R05069, EC 1.1.1.86). Catalysed by ketol-acid reductoisomerase: ilvC.
8. (R)-3-Hydroxy-3-methyl-2-oxopentanoate => (R)-2,3-Dihydroxy-3-methylpentanoate. (R)-2,3-Dihydroxy-3-methylpentanoate + NADP+ <=> (R)-3-Hydroxy-3-methyl-2-oxopentanoate + NADPH + H+ (R05068, EC 1.1.1.86). Catalysed by ketol-acid reductoisomerase: ilvC.
9. (R)-2,3-Dihydroxy-3-methylpentanoate <=> (S)-3-Methyl-2-oxopentanoic acid. (R)-2,3-Dihydroxy-3-methylpentanoate <=> (S)-3-Methyl-2-oxopentanoic acid + H2O (R05070, EC 4.2.1.9). Catalysed by dihydroxy-acid dehydratase: ilvD_1, ilvD_2.
10. (S)-3-Methyl-2-oxopentanoic acid <=> L-Isoleucine. L-Isoleucine + 2-Oxoglutarate <=> (S)-3-Methyl-2-oxopentanoic acid + L-Glutamate (R02199, EC 2.6.1.42). Catalysed by branched-chain amino acid aminotransferase: ilvE.

## De novo purine biosynthesis, PRPP + glutamine => IMP (module M00048, complete in this genome)
1. 5-Phospho-alpha-D-ribose 1-diphosphate + L-Glutamine <=> 5-Phosphoribosylamine. 5-Phosphoribosylamine + Diphosphate + L-Glutamate <=> L-Glutamine + 5-Phospho-alpha-D-ribose 1-diphosphate + H2O (R01072, EC 2.4.2.14). Catalysed by amidophosphoribosyltransferase: purF (NCTC11293_01353).
2. 5-Phosphoribosylamine <=> 5'-Phosphoribosylglycinamide. ATP + 5-Phosphoribosylamine + Glycine <=> ADP + Orthophosphate + 5'-Phosphoribosylglycinamide (R04144, EC 6.3.4.13). Catalysed by phosphoribosylamine---glycine ligase: purD (NCTC11293_01321).
3. 5'-Phosphoribosylglycinamide <=> 5'-Phosphoribosyl-N-formylglycinamide. 10-Formyltetrahydrofolate + 5'-Phosphoribosylglycinamide <=> Tetrahydrofolate + 5'-Phosphoribosyl-N-formylglycinamide (R04325, EC 2.1.2.2). Catalysed by phosphoribosylglycinamide formyltransferase 1: purN (NCTC11293_06362).
4. 5'-Phosphoribosyl-N-formylglycinamide <=> 2-(Formamido)-N1-(5'-phosphoribosyl)acetamidine. ATP + 5'-Phosphoribosyl-N-formylglycinamide + L-Glutamine + H2O <=> ADP + Orthophosphate + 2-(Formamido)-N1-(5'-phosphoribosyl)acetamidine + L-Glutamate (R04463, EC 6.3.5.3). Catalysed by phosphoribosylformylglycinamidine synthase subunit PurS: yexA (NCTC11293_01338); phosphoribosylformylglycinamidine synthase subunit PurQ / glutaminase: purQ (NCTC11293_01339); phosphoribosylformylglycinamidine synthase subunit PurL: purL (NCTC11293_01344).
5. 2-(Formamido)-N1-(5'-phosphoribosyl)acetamidine <=> Aminoimidazole ribotide. ATP + 2-(Formamido)-N1-(5'-phosphoribosyl)acetamidine <=> ADP + Orthophosphate + Aminoimidazole ribotide (R04208, EC 6.3.3.1). Catalysed by phosphoribosylformylglycinamidine cyclo-ligase: purM (NCTC11293_01358).
6. Aminoimidazole ribotide <=> 5-Carboxyamino-1-(5-phospho-D-ribosyl)imidazole. ATP + Aminoimidazole ribotide + HCO3- <=> ADP + Orthophosphate + 5-Carboxyamino-1-(5-phospho-D-ribosyl)imidazole (R07404, EC 6.3.4.18). Catalysed by 5-(carboxyamino)imidazole ribonucleotide synthase: purK (NCTC11293_01851).
7. 5-Carboxyamino-1-(5-phospho-D-ribosyl)imidazole <=> 1-(5-Phospho-D-ribosyl)-5-amino-4-imidazolecarboxylate (R07405, EC 5.4.99.18). Catalysed by 5-(carboxyamino)imidazole ribonucleotide mutase: purE (NCTC11293_01852).
8. 1-(5-Phospho-D-ribosyl)-5-amino-4-imidazolecarboxylate <=> 1-(5'-Phosphoribosyl)-5-amino-4-(N-succinocarboxamide)-imidazole. ATP + 1-(5-Phospho-D-ribosyl)-5-amino-4-imidazolecarboxylate + L-Aspartate <=> ADP + Orthophosphate + 1-(5'-Phosphoribosyl)-5-amino-4-(N-succinocarboxamide)-imidazole (R04591, EC 6.3.2.6). Catalysed by phosphoribosylaminoimidazole-succinocarboxamide synthase: purC (NCTC11293_02293).
9. 1-(5'-Phosphoribosyl)-5-amino-4-(N-succinocarboxamide)-imidazole <=> 1-(5'-Phosphoribosyl)-5-amino-4-imidazolecarboxamide. 1-(5'-Phosphoribosyl)-5-amino-4-(N-succinocarboxamide)-imidazole <=> Fumarate + 1-(5'-Phosphoribosyl)-5-amino-4-imidazolecarboxamide (R04559, EC 4.3.2.2). Catalysed by adenylosuccinate lyase: purB (NCTC11293_01325).
10. 1-(5'-Phosphoribosyl)-5-amino-4-imidazolecarboxamide <=> 1-(5'-Phosphoribosyl)-5-formamido-4-imidazolecarboxamide. 10-Formyltetrahydrofolate + 1-(5'-Phosphoribosyl)-5-amino-4-imidazolecarboxamide <=> Tetrahydrofolate + 1-(5'-Phosphoribosyl)-5-formamido-4-imidazolecarboxamide (R04560, EC 2.1.2.3). Catalysed by phosphoribosylaminoimidazolecarboxamide formyltransferase / IMP cyclohydrolase: purH (NCTC11293_06361).
11. 1-(5'-Phosphoribosyl)-5-formamido-4-imidazolecarboxamide <=> IMP. IMP + H2O <=> 1-(5'-Phosphoribosyl)-5-formamido-4-imidazolecarboxamide (R01127, EC 3.5.4.10). Catalysed by phosphoribosylaminoimidazolecarboxamide formyltransferase / IMP cyclohydrolase: purH.

## Glycolysis (Embden-Meyerhof pathway), glucose => pyruvate (module M00001, complete in this genome)
1. alpha-D-Glucose <=> alpha-D-Glucose 6-phosphate. ATP + alpha-D-Glucose <=> ADP + alpha-D-Glucose 6-phosphate (R01786, EC 2.7.1.2). Catalysed by glucokinase: nanK (NCTC11293_00118), glkA (NCTC11293_02761). Alternatively: Polyphosphate + alpha-D-Glucose <=> Polyphosphate + alpha-D-Glucose 6-phosphate (R02189, EC 2.7.1.63). Catalysed by polyphosphate glucokinase: ppgK (NCTC11293_05127).
2. alpha-D-Glucose 6-phosphate <=> D-Fructose 6-phosphate. Reaction R13199 (pgi), as in step 9 of module M00004.
3. D-Fructose 6-phosphate <=> D-Fructose 1,6-bisphosphate. ATP + D-Fructose 6-phosphate <=> ADP + D-Fructose 1,6-bisphosphate (R00756, EC 2.7.1.11). Catalysed by 6-phosphofructokinase 2: pfkB_1 (NCTC11293_03780); ATP-dependent phosphofructokinase / diphosphate-dependent phosphofructokinase: pfkA (NCTC11293_05483).
4. D-Fructose 1,6-bisphosphate <=> Glycerone phosphate + D-Glyceraldehyde 3-phosphate. Reaction R01068 (NCTC11293_05290, fba), as in step 5 of module M00165.
5. Glycerone phosphate <=> D-Glyceraldehyde 3-phosphate. Reaction R01015 (tpiA), as in step 4 of module M00165.
6. D-Glyceraldehyde 3-phosphate <=> 3-Phospho-D-glyceroyl phosphate. Reaction R01061 (gapA, gap), as in step 3 of module M00165.
7. 3-Phospho-D-glyceroyl phosphate <=> 3-Phospho-D-glycerate. Reaction R01512 (pgk), as in step 2 of module M00165.
8. 3-Phospho-D-glycerate <=> 2-Phospho-D-glycerate. 2-Phospho-D-glycerate <=> 3-Phospho-D-glycerate (R01518, EC 5.4.2.11). Catalysed by 2,3-bisphosphoglycerate-dependent phosphoglycerate mutase: gpmA (NCTC11293_00117); 2,3-bisphosphoglycerate-dependent phosphoglycerate mutase: NCTC11293_04009.
9. 2-Phospho-D-glycerate <=> Phosphoenolpyruvate. 2-Phospho-D-glycerate <=> Phosphoenolpyruvate + H2O (R00658, EC 4.2.1.11). Catalysed by enolase 1/2/3: eno (NCTC11293_06234).
10. Phosphoenolpyruvate <=> Pyruvate. ATP + Pyruvate <=> ADP + Phosphoenolpyruvate (R00200, EC 2.7.1.40). Catalysed by pyruvate kinase: pyk (NCTC11293_02950).

## Heme biosynthesis, plants and bacteria, glutamate => heme (module M00121, complete in this genome)
1. L-Glutamate <=> L-Glutamyl-tRNA(Glu). tRNA(Glu) + L-Glutamate + ATP <=> L-Glutamyl-tRNA(Glu) + Diphosphate + AMP (R05578, EC 6.1.1.17). Catalysed by glutamyl-tRNA synthetase: gltX_1 (NCTC11293_01001), gltX_2 (NCTC11293_05435).
2. L-Glutamyl-tRNA(Glu) <=> (S)-4-Amino-5-oxopentanoate. L-Glutamyl-tRNA(Glu) + NADPH + H+ <=> (S)-4-Amino-5-oxopentanoate + tRNA(Glu) + NADP+ (R04109, EC 1.2.1.70). Catalysed by glutamyl-tRNA reductase: hemA (NCTC11293_00088).
3. (S)-4-Amino-5-oxopentanoate <=> 5-Aminolevulinate. 5-Aminolevulinate <=> (S)-4-Amino-5-oxopentanoate (R02272, EC 5.4.3.8). Catalysed by glutamate-1-semialdehyde 2,1-aminomutase: hemL2_1 (NCTC11293_00076), hemL2_2 (NCTC11293_03699).
4. 5-Aminolevulinate <=> Porphobilinogen. 2 5-Aminolevulinate <=> Porphobilinogen + 2 H2O (R00036, EC 4.2.1.24). Catalysed by porphobilinogen synthase: hemB (NCTC11293_00083).
5. Porphobilinogen <=> Hydroxymethylbilane. 4 Porphobilinogen + H2O <=> Hydroxymethylbilane + 4 Ammonia (R00084, EC 2.5.1.61). Catalysed by hydroxymethylbilane synthase: hemC (NCTC11293_00087).
6. Hydroxymethylbilane <=> Uroporphyrinogen III. Hydroxymethylbilane <=> Uroporphyrinogen III + H2O (R03165, EC 4.2.1.75). Catalysed by uroporphyrinogen-III synthase: NCTC11293_05834; uroporphyrinogen III methyltransferase / synthase: cysG_1 (NCTC11293_00086).
7. Uroporphyrinogen III <=> Coproporphyrinogen III. Uroporphyrinogen III <=> Coproporphyrinogen III + 4 CO2 (R03197, EC 4.1.1.37). Catalysed by uroporphyrinogen decarboxylase: hemE (NCTC11293_05106).
8. Coproporphyrinogen III <=> Protoporphyrinogen IX. Coproporphyrinogen III + 2 S-Adenosyl-L-methionine <=> Protoporphyrinogen IX + 2 CO2 + 2 L-Methionine + 2 5'-Deoxyadenosine (R06895, EC 1.3.98.3). Catalysed by oxygen-independent coproporphyrinogen III oxidase: hemN_2 (NCTC11293_04052).
9. Protoporphyrinogen IX <=> Protoporphyrin. Protoporphyrinogen IX + 3 Oxygen <=> Protoporphyrin + 3 Hydrogen peroxide (R03222, EC 1.3.3.4). Catalysed by protoporphyrinogen/coproporphyrinogen III oxidase: hemY (NCTC11293_05105). Alternatively: Protoporphyrinogen IX + 3 Quinone <=> Protoporphyrin + 3 Hydroquinone (R09489, EC 1.3.5.3). Catalysed by menaquinone-dependent protoporphyrinogen oxidase: hemG (NCTC11293_03781).
10. Protoporphyrin <=> Heme. Protoporphyrin + Fe2+ <=> Heme + 2 H+ (R00310, EC 4.98.1.1). Catalysed by protoporphyrin/coproporphyrin ferrochelatase: hemH (NCTC11293_04845).

## Histidine biosynthesis, PRPP => histidine (module M00026, complete in this genome)
1. 5-Phospho-alpha-D-ribose 1-diphosphate <=> 1-(5-Phospho-D-ribosyl)-ATP. 1-(5-Phospho-D-ribosyl)-ATP + Diphosphate <=> ATP + 5-Phospho-alpha-D-ribose 1-diphosphate (R01071, EC 2.4.2.17). Catalysed by ATP phosphoribosyltransferase: hisG (NCTC11293_04475).
2. 1-(5-Phospho-D-ribosyl)-ATP <=> Phosphoribosyl-AMP. 1-(5-Phospho-D-ribosyl)-ATP + H2O <=> Phosphoribosyl-AMP + Diphosphate (R04035, EC 3.6.1.31). Catalysed by phosphoribosyl-ATP pyrophosphohydrolase: hisE (NCTC11293_04476).
3. Phosphoribosyl-AMP <=> 5-(5-Phospho-D-ribosylaminoformimino)-1-(5-phosphoribosyl)-imidazole-4-carboxamide. Phosphoribosyl-AMP + H2O <=> 5-(5-Phospho-D-ribosylaminoformimino)-1-(5-phosphoribosyl)-imidazole-4-carboxamide (R04037, EC 3.5.4.19). Catalysed by phosphoribosyl-AMP cyclohydrolase: NCTC11293_02934.
4. 5-(5-Phospho-D-ribosylaminoformimino)-1-(5-phosphoribosyl)-imidazole-4-carboxamide <=> N-(5'-Phospho-D-1'-ribulosylformimino)-5-amino-1-(5''-phospho-D-ribosyl)-4-imidazolecarboxamide (R04640, EC 5.3.1.16). Catalysed by phosphoribosyl isomerase A: priA_1 (NCTC11293_02922).
5. N-(5'-Phospho-D-1'-ribulosylformimino)-5-amino-1-(5''-phospho-D-ribosyl)-4-imidazolecarboxamide <=> D-erythro-1-(Imidazol-4-yl)glycerol 3-phosphate. N-(5'-Phospho-D-1'-ribulosylformimino)-5-amino-1-(5''-phospho-D-ribosyl)-4-imidazolecarboxamide + L-Glutamine <=> D-erythro-1-(Imidazol-4-yl)glycerol 3-phosphate + 1-(5'-Phosphoribosyl)-5-amino-4-imidazolecarboxamide + L-Glutamate (R04558, EC 4.3.2.10). Catalysed by imidazole glycerol-phosphate synthase subunit HisF: hisF (NCTC11293_02924); imidazole glycerol-phosphate synthase subunit HisH: hisH (NCTC11293_02916).
6. D-erythro-1-(Imidazol-4-yl)glycerol 3-phosphate <=> 3-(Imidazol-4-yl)-2-oxopropyl phosphate. D-erythro-1-(Imidazol-4-yl)glycerol 3-phosphate <=> 3-(Imidazol-4-yl)-2-oxopropyl phosphate + H2O (R03457, EC 4.2.1.19). Catalysed by imidazoleglycerol-phosphate dehydratase: hisB (NCTC11293_02915).
7. 3-(Imidazol-4-yl)-2-oxopropyl phosphate <=> L-Histidinol phosphate. L-Histidinol phosphate + 2-Oxoglutarate <=> 3-(Imidazol-4-yl)-2-oxopropyl phosphate + L-Glutamate (R03243, EC 2.6.1.9). Catalysed by histidinol-phosphate aminotransferase: pat_1 (NCTC11293_00423), hisC_1 (NCTC11293_00566), pat_2 (NCTC11293_00972), hisC_2 (NCTC11293_02596), hisC_3 (NCTC11293_02914).
8. L-Histidinol phosphate <=> L-Histidinol. L-Histidinol phosphate + H2O <=> L-Histidinol + Orthophosphate (R03013, EC 3.1.3.15). Catalysed by histidinol-phosphatase: hisN (NCTC11293_05715).
9. L-Histidinol <=> L-Histidinal. L-Histidinol + NAD+ <=> L-Histidinal + NADH + H+ (R03012, EC 1.1.1.23). Catalysed by histidinol dehydrogenase: hisD (NCTC11293_02913).
10. L-Histidinal <=> L-Histidine. L-Histidinal + H2O + NAD+ <=> L-Histidine + NADH + H+ (R01163, EC 1.1.1.23). Catalysed by histidinol dehydrogenase: hisD.

## Lysine biosynthesis, succinyl-DAP pathway, aspartate => lysine (module M00016, complete in this genome)
1. L-Aspartate <=> 4-Phospho-L-aspartate. ATP + L-Aspartate <=> ADP + 4-Phospho-L-aspartate (R00480, EC 2.7.2.4). Catalysed by aspartate kinase: lysC_1 (NCTC11293_01065), lysC_2 (NCTC11293_03138).
2. 4-Phospho-L-aspartate <=> L-Aspartate 4-semialdehyde. L-Aspartate 4-semialdehyde + Orthophosphate + NADP+ <=> 4-Phospho-L-aspartate + NADPH + H+ (R02291, EC 1.2.1.11). Catalysed by aspartate-semialdehyde dehydrogenase: asd (NCTC11293_01066).
3. L-Aspartate 4-semialdehyde <=> (2S,4S)-4-Hydroxy-2,3,4,5-tetrahydrodipicolinate. L-Aspartate 4-semialdehyde + Pyruvate <=> (2S,4S)-4-Hydroxy-2,3,4,5-tetrahydrodipicolinate + H2O (R10147, EC 4.3.3.7). Catalysed by 4-hydroxy-tetrahydrodipicolinate synthase: dapA_1 (NCTC11293_03583), dapA_2 (NCTC11293_05224).
4. (2S,4S)-4-Hydroxy-2,3,4,5-tetrahydrodipicolinate <=> 2,3,4,5-Tetrahydrodipicolinate. 2,3,4,5-Tetrahydrodipicolinate + NAD+ + H2O <=> (2S,4S)-4-Hydroxy-2,3,4,5-tetrahydrodipicolinate + NADH + H+ (R04198, EC 1.17.1.8). Catalysed by 4-hydroxy-tetrahydrodipicolinate reductase: dapB (NCTC11293_05232). Alternatively: 2,3,4,5-Tetrahydrodipicolinate + NADP+ + H2O <=> (2S,4S)-4-Hydroxy-2,3,4,5-tetrahydrodipicolinate + NADPH + H+ (R04199, EC 1.17.1.8). Catalysed by 4-hydroxy-tetrahydrodipicolinate reductase: dapB.
5. 2,3,4,5-Tetrahydrodipicolinate <=> N-Succinyl-2-L-amino-6-oxoheptanedioate. Succinyl-CoA + 2,3,4,5-Tetrahydrodipicolinate + H2O <=> CoA + N-Succinyl-2-L-amino-6-oxoheptanedioate (R04365, EC 2.3.1.117). Catalysed by 2,3,4,5-tetrahydropyridine-2,6-dicarboxylate N-succinyltransferase: dapD (NCTC11293_06062).
6. N-Succinyl-2-L-amino-6-oxoheptanedioate <=> N-Succinyl-LL-2,6-diaminoheptanedioate. N-Succinyl-LL-2,6-diaminoheptanedioate + 2-Oxoglutarate <=> N-Succinyl-2-L-amino-6-oxoheptanedioate + L-Glutamate (R04475, EC 2.6.1.17). Catalysed by acetylornithine/N-succinyldiaminopimelate aminotransferase: argD (NCTC11293_03063); N-succinyldiaminopimelate aminotransferase: dapC (NCTC11293_01430).
7. N-Succinyl-LL-2,6-diaminoheptanedioate <=> LL-2,6-Diaminoheptanedioate. N-Succinyl-LL-2,6-diaminoheptanedioate + H2O <=> Succinate + LL-2,6-Diaminoheptanedioate (R02734, EC 3.5.1.18). Catalysed by succinyl-diaminopimelate desuccinylase: dapE_3 (NCTC11293_06060).
8. LL-2,6-Diaminoheptanedioate <=> meso-2,6-Diaminoheptanedioate (R02735, EC 5.1.1.7). Catalysed by diaminopimelate epimerase: dapF (NCTC11293_05184).
9. meso-2,6-Diaminoheptanedioate <=> L-Lysine. meso-2,6-Diaminoheptanedioate <=> L-Lysine + CO2 (R00451, EC 4.1.1.20). Catalysed by diaminopimelate decarboxylase: lysA_1 (NCTC11293_01933), lysA_2 (NCTC11293_02161), lysA_3 (NCTC11293_03850), lysA_4 (NCTC11293_06241).

## Cobalamin biosynthesis, cobyrinate a,c-diamide => cobalamin (module M00122, complete in this genome)
1. Cob(II)yrinate a,c diamide <=> Adenosyl cobyrinate a,c diamide. 2 ATP + 2 Cob(II)yrinate a,c diamide + [Reduced NADPH---hemoprotein reductase] <=> 2 Triphosphate + 2 Adenosyl cobyrinate a,c diamide + [Oxidized NADPH---hemoprotein reductase] (R12184, EC 2.5.1.17). Catalysed by cob(I)alamin adenosyltransferase: NCTC11293_01953; cob(I)alamin adenosyltransferase: btuR (NCTC11293_05281).
2. Adenosyl cobyrinate a,c diamide <=> Adenosyl cobyrinate hexaamide. Adenosyl cobyrinate a,c diamide + 4 L-Glutamine + 4 ATP + 4 H2O <=> Adenosyl cobyrinate hexaamide + 4 L-Glutamate + 4 Orthophosphate + 4 ADP (R05225, EC 6.3.5.10). Catalysed by adenosylcobyric acid synthase: cobQ (NCTC11293_05287).
3. Adenosyl cobyrinate hexaamide <=> Adenosyl cobinamide. ATP + Adenosyl cobyrinate hexaamide + (R)-1-Aminopropan-2-ol <=> ADP + Orthophosphate + Adenosyl cobinamide (R07302, EC 6.3.1.10). Catalysed by adenosylcobinamide-phosphate synthase: NCTC11293_02593.
4. Adenosyl cobinamide <=> Adenosyl cobinamide phosphate. Adenosyl cobinamide + ATP <=> Adenosyl cobinamide phosphate + ADP (R05221, EC 2.7.1.156). Catalysed by adenosylcobinamide kinase / adenosylcobinamide-phosphate guanylyltransferase: cobU (NCTC11293_02745). Alternatively: Adenosyl cobinamide + GTP <=> Adenosyl cobinamide phosphate + GDP (R06558, EC 2.7.1.156). Catalysed by adenosylcobinamide kinase / adenosylcobinamide-phosphate guanylyltransferase: cobU.
  Alternative to steps 3-4: Adenosyl cobyrinate hexaamide <=> Adenosyl cobinamide phosphate. Adenosyl cobyrinate hexaamide + D-1-Aminopropan-2-ol O-phosphate + ATP <=> Adenosyl cobinamide phosphate + ADP + Orthophosphate (R06529, EC 6.3.1.10). Catalysed by adenosylcobinamide-phosphate synthase: NCTC11293_02593.
5. Adenosyl cobinamide phosphate <=> Adenosine-GDP-cobinamide. Adenosyl cobinamide phosphate + GTP <=> Adenosine-GDP-cobinamide + Diphosphate (R05222, EC 2.7.7.62). Catalysed by adenosylcobinamide kinase / adenosylcobinamide-phosphate guanylyltransferase: cobU.
6. New starting compound: Dimethylbenzimidazole <=> N1-(5-Phospho-alpha-D-ribosyl)-5,6-dimethylbenzimidazole. Nicotinate D-ribonucleotide + Dimethylbenzimidazole <=> Nicotinate + N1-(5-Phospho-alpha-D-ribosyl)-5,6-dimethylbenzimidazole + H+ (R04148, EC 2.4.2.21). Catalysed by nicotinate-nucleotide--dimethylbenzimidazole phosphoribosyltransferase: cobT (NCTC11293_02744).
7. N1-(5-Phospho-alpha-D-ribosyl)-5,6-dimethylbenzimidazole <=> alpha-Ribazole. N1-(5-Phospho-alpha-D-ribosyl)-5,6-dimethylbenzimidazole + H2O <=> alpha-Ribazole + Orthophosphate (R04594, EC 3.1.3.73). Catalysed by ribonuclease H / adenosylcobalamin/alpha-ribazole phosphatase: NCTC11293_02599.
8. Adenosine-GDP-cobinamide + alpha-Ribazole <=> Cobamide coenzyme. Cobamide coenzyme + GMP <=> Adenosine-GDP-cobinamide + alpha-Ribazole (R05223, EC 2.7.8.26). Catalysed by adenosylcobinamide-GDP ribazoletransferase: NCTC11293_02743.

## Meromycolic acid biosynthesis, initiation and elongation FAS II (KasA) (module M00885, complete in this genome)
1. Acetyl-CoA <=> Malonyl-CoA. ATP + Acetyl-CoA + HCO3- <=> ADP + Orthophosphate + Malonyl-CoA (R00742, EC 6.4.1.2). Catalysed by acetyl-CoA carboxylase, biotin carboxylase subunit: accC_2 (NCTC11293_04618); acetyl-CoA carboxylase biotin carboxyl carrier protein: accB (NCTC11293_04619); acetyl-CoA/propionyl-CoA/long-chain acyl-CoA carboxylase, biotin carboxylase, biotin carboxyl carrier protein: accA1_2 (NCTC11293_01839); acetyl-CoA/propionyl-CoA carboxylase carboxyl transferase subunit: accD5_4 (NCTC11293_02579).
2. Malonyl-CoA + Acyl-carrier protein <=> Malonyl-[acyl-carrier protein]. Malonyl-CoA + Acyl-carrier protein <=> CoA + Malonyl-[acyl-carrier protein] (R01626, EC 2.3.1.39, 2.3.1.-). Catalysed by [acyl-carrier-protein] S-malonyltransferase: fabD (NCTC11293_02576); fatty acid synthase, bacteria type: kasA_3.
3. Long-chain acyl-CoA + Malonyl-[acyl-carrier protein] => Long-chain 3-oxoacyl-[acyl-carrier protein]. Long-chain acyl-CoA + Malonyl-[acyl-carrier protein] <=> Long-chain 3-oxoacyl-[acyl-carrier protein] + CoA + CO2 (R13257, EC 2.3.1.301). Catalysed by mycobacterial beta-ketoacyl-[acyl-carrier protein] synthase III: fabH_1 (NCTC11293_00255), fabH_2 (NCTC11293_00382), fabH_4 (NCTC11293_02068).
4. From the product of step 2: Long-chain acyl-[acyl-carrier protein] + Malonyl-[acyl-carrier protein] => Long-chain 3-oxoacyl-[acyl-carrier protein]. Long-chain acyl-[acyl-carrier protein] + Malonyl-[acyl-carrier protein] <=> Long-chain 3-oxoacyl-[acyl-carrier protein] + CO2 + Acyl-carrier protein (R13258, EC 2.3.1.293). Catalysed by meromycolic acid 3-oxoacyl-[acyl-carrier protein] synthase I: kasA_1 (NCTC11293_00291), kasA_2 (NCTC11293_02031), kasA_4 (NCTC11293_02578).
5. Long-chain 3-oxoacyl-[acyl-carrier protein] => Long-chain (3R)-3-hydroxyacyl-[acyl-carrier protein]. Long-chain (3R)-3-hydroxyacyl-[acyl-carrier protein] + NADP+ <=> Long-chain 3-oxoacyl-[acyl-carrier protein] + NADPH + H+ (R13259, EC 1.1.1.-). Catalysed by meromycolic acid 3-oxoacyl-[acyl-carrier protein] reductase: fabG1 (NCTC11293_04847).
6. Long-chain (3R)-3-hydroxyacyl-[acyl-carrier protein] => Long-chain trans-2-enoyl-[acyl-carrier protein]. Reaction R13260. No gene is listed for this step.
7. Long-chain trans-2-enoyl-[acyl-carrier protein] => Long-chain acyl-[acyl-carrier protein]. Long-chain acyl-[acyl-carrier protein] + NAD+ <=> Long-chain trans-2-enoyl-[acyl-carrier protein] + NADH + H+ (R13261, EC 1.3.1.118). Catalysed by meromycolic acid enoyl-[acyl-carrier protein] reductase: inhA (NCTC11293_04846).
8. From the product of step 2: Very-long-chain acyl-[acyl-carrier protein] + Malonyl-[acyl-carrier protein] => Very-long-chain 3-oxoacyl-[acyl-carrier protein]. Very-long-chain acyl-[acyl-carrier protein] + Malonyl-[acyl-carrier protein] <=> Very-long-chain 3-oxoacyl-[acyl-carrier protein] + CO2 + Acyl-carrier protein (R13262, EC 2.3.1.293). Catalysed by meromycolic acid 3-oxoacyl-[acyl-carrier protein] synthase I: kasA_1, kasA_2, kasA_4.
9. Very-long-chain 3-oxoacyl-[acyl-carrier protein] => Very-long-chain (3R)-3-hydroxyacyl-[acyl-carrier protein]. Very-long-chain (3R)-3-hydroxyacyl-[acyl-carrier protein] + NADP+ <=> Very-long-chain 3-oxoacyl-[acyl-carrier protein] + NADPH + H+ (R13263, EC 1.1.1.-). Catalysed by meromycolic acid 3-oxoacyl-[acyl-carrier protein] reductase: fabG1.
10. Very-long-chain (3R)-3-hydroxyacyl-[acyl-carrier protein] => Very-long-chain trans-2-enoyl-[acyl-carrier protein]. Reaction R13264. No gene is listed for this step.
11. Very-long-chain trans-2-enoyl-[acyl-carrier protein] => Very-long-chain acyl-[acyl-carrier protein]. Very-long-chain acyl-[acyl-carrier protein] + NAD+ <=> Very-long-chain trans-2-enoyl-[acyl-carrier protein] + NADH + H+ (R13265, EC 1.3.1.118). Catalysed by meromycolic acid enoyl-[acyl-carrier protein] reductase: inhA.
12. From the product of step 2: Ultra-long-chain mono-unsaturated acyl-[acyl-carrier protein] + Malonyl-[acyl-carrier protein] <=> Ultra-long-chain mono-unsaturated 3-oxo-fatty acyl-[acyl-carrier protein]. Ultra-long-chain mono-unsaturated acyl-[acyl-carrier protein] + Malonyl-[acyl-carrier protein] <=> Ultra-long-chain mono-unsaturated 3-oxo-fatty acyl-[acyl-carrier protein] + CO2 + Acyl-carrier protein (R13266, EC 2.3.1.293). Catalysed by meromycolic acid 3-oxoacyl-[acyl-carrier protein] synthase I: kasA_1, kasA_2, kasA_4.
13. Ultra-long-chain mono-unsaturated 3-oxo-fatty acyl-[acyl-carrier protein] <=> Ultra-long-chain mono-unsaturated (3R)-3-hydroxyacyl-[acyl-carrier protein]. Ultra-long-chain mono-unsaturated (3R)-3-hydroxyacyl-[acyl-carrier protein] + NADP+ <=> Ultra-long-chain mono-unsaturated 3-oxo-fatty acyl-[acyl-carrier protein] + NADPH + H+ (R13267, EC 1.1.1.-). Catalysed by meromycolic acid 3-oxoacyl-[acyl-carrier protein] reductase: fabG1.
14. Ultra-long-chain mono-unsaturated (3R)-3-hydroxyacyl-[acyl-carrier protein] <=> Ultra-long-chain mono-unsaturated trans-2-enoyl-[acyl-carrier protein]. Reaction R13268. No gene is listed for this step.
15. Ultra-long-chain mono-unsaturated trans-2-enoyl-[acyl-carrier protein] <=> Ultra-long-chain mono-unsaturated acyl-[acyl-carrier protein]. Ultra-long-chain mono-unsaturated acyl-[acyl-carrier protein] + NAD+ <=> Ultra-long-chain mono-unsaturated trans-2-enoyl-[acyl-carrier protein] + NADH + H+ (R13269, EC 1.3.1.118). Catalysed by meromycolic acid enoyl-[acyl-carrier protein] reductase: inhA.

## Gluconeogenesis, oxaloacetate => fructose-6P (module M00003, complete in this genome)
1. Oxaloacetate <=> Phosphoenolpyruvate. GTP + Oxaloacetate <=> GDP + Phosphoenolpyruvate + CO2 (R00431, EC 4.1.1.32). Catalysed by phosphoenolpyruvate carboxykinase (GTP): pckG (NCTC11293_00531). Alternatively: ITP + Oxaloacetate <=> IDP + Phosphoenolpyruvate + CO2 (R00726, EC 4.1.1.32). Catalysed by phosphoenolpyruvate carboxykinase (GTP): pckG.
2. Phosphoenolpyruvate <=> 2-Phospho-D-glycerate. Reaction R00658 (eno), as in step 9 of module M00001.
3. 2-Phospho-D-glycerate <=> 3-Phospho-D-glycerate. Reaction R01518 (gpmA, NCTC11293_04009), as in step 8 of module M00001.
4. 3-Phospho-D-glycerate <=> 3-Phospho-D-glyceroyl phosphate. Reaction R01512 (pgk), as in step 2 of module M00165.
5. 3-Phospho-D-glyceroyl phosphate <=> D-Glyceraldehyde 3-phosphate. Reaction R01061 (gapA, gap), as in step 3 of module M00165.
6. D-Glyceraldehyde 3-phosphate <=> Glycerone phosphate. Reaction R01015 (tpiA), as in step 4 of module M00165.
7. Glycerone phosphate + D-Glyceraldehyde 3-phosphate <=> D-Fructose 1,6-bisphosphate. Reaction R01068 (NCTC11293_05290, fba), as in step 5 of module M00165.
8. D-Fructose 1,6-bisphosphate <=> D-Fructose 6-phosphate. Reaction R00762 (fbp, glpX), as in step 6 of module M00165.

## C5 isoprenoid biosynthesis, non-mevalonate pathway (module M00096, complete in this genome)
1. D-Glyceraldehyde 3-phosphate + Pyruvate <=> 1-Deoxy-D-xylulose 5-phosphate. Pyruvate + D-Glyceraldehyde 3-phosphate <=> 1-Deoxy-D-xylulose 5-phosphate + CO2 (R05636, EC 2.2.1.7). Catalysed by 1-deoxy-D-xylulose-5-phosphate synthase: dxs (NCTC11293_05110).
2. 1-Deoxy-D-xylulose 5-phosphate <=> 2-C-Methyl-D-erythritol 4-phosphate. 2-C-Methyl-D-erythritol 4-phosphate + NADP+ <=> 1-Deoxy-D-xylulose 5-phosphate + NADPH + H+ (R05688, EC 1.1.1.267). Catalysed by 1-deoxy-D-xylulose-5-phosphate reductoisomerase: dxr (NCTC11293_05327).
3. 2-C-Methyl-D-erythritol 4-phosphate <=> 4-(Cytidine 5'-diphospho)-2-C-methyl-D-erythritol. 2-C-Methyl-D-erythritol 4-phosphate + CTP <=> 4-(Cytidine 5'-diphospho)-2-C-methyl-D-erythritol + Diphosphate (R05633, EC 2.7.7.60). Catalysed by 2-C-methyl-D-erythritol 4-phosphate cytidylyltransferase: ispD (NCTC11293_01203).
4. 4-(Cytidine 5'-diphospho)-2-C-methyl-D-erythritol <=> 2-Phospho-4-(cytidine 5'-diphospho)-2-C-methyl-D-erythritol. 4-(Cytidine 5'-diphospho)-2-C-methyl-D-erythritol + ATP <=> 2-Phospho-4-(cytidine 5'-diphospho)-2-C-methyl-D-erythritol + ADP (R05634, EC 2.7.1.148). Catalysed by 4-diphosphocytidyl-2-C-methyl-D-erythritol kinase: ispE (NCTC11293_06275).
5. 2-Phospho-4-(cytidine 5'-diphospho)-2-C-methyl-D-erythritol <=> 2-C-Methyl-D-erythritol 2,4-cyclodiphosphate. 2-Phospho-4-(cytidine 5'-diphospho)-2-C-methyl-D-erythritol <=> 2-C-Methyl-D-erythritol 2,4-cyclodiphosphate + CMP (R05637, EC 4.6.1.12). Catalysed by 2-C-methyl-D-erythritol 2,4-cyclodiphosphate synthase: ispF (NCTC11293_01204).
6. 2-C-Methyl-D-erythritol 2,4-cyclodiphosphate <=> 1-Hydroxy-2-methyl-2-butenyl 4-diphosphate. 2-C-Methyl-D-erythritol 2,4-cyclodiphosphate + 2 Reduced ferredoxin <=> 1-Hydroxy-2-methyl-2-butenyl 4-diphosphate + H2O + 2 Oxidized ferredoxin (R08689, EC 1.17.7.1). Catalysed by (E)-4-hydroxy-3-methylbut-2-enyl-diphosphate synthase: ispG (NCTC11293_05325). Alternatively: 1-Hydroxy-2-methyl-2-butenyl 4-diphosphate + H2O + Oxidized flavodoxin <=> 2-C-Methyl-D-erythritol 2,4-cyclodiphosphate + Reduced flavodoxin (R10859, EC 1.17.7.3). Catalysed by (E)-4-hydroxy-3-methylbut-2-enyl-diphosphate synthase: ispG.
7. 1-Hydroxy-2-methyl-2-butenyl 4-diphosphate <=> Isopentenyl diphosphate. 1-Hydroxy-2-methyl-2-butenyl 4-diphosphate + 2 Reduced ferredoxin + 2 H+ <=> Isopentenyl diphosphate + 2 Oxidized ferredoxin + H2O (R05884, EC 1.17.7.4). Catalysed by 4-hydroxy-3-methylbut-2-en-1-yl diphosphate reductase: ispH (NCTC11293_06133).
8. Isopentenyl diphosphate <=> Dimethylallyl diphosphate (R01123, EC 5.3.3.2). Catalysed by isopentenyl-diphosphate Delta-isomerase: fni_1 (NCTC11293_00432), idi (NCTC11293_03084), fni_2 (NCTC11293_04513).

## Heme biosynthesis, bacteria, glutamyl-tRNA => coproporphyrin III => heme (module M00926, complete in this genome)
1. L-Glutamyl-tRNA(Glu) <=> (S)-4-Amino-5-oxopentanoate. Reaction R04109 (hemA), as in step 2 of module M00121.
2. (S)-4-Amino-5-oxopentanoate <=> 5-Aminolevulinate. Reaction R02272 (hemL2_1, hemL2_2), as in step 3 of module M00121.
